C_beijerinckii_791 (DriesClose/Validation-PaRMMoSaHN): UMP biosynthesis II
Organism: an organism or community that the file does not name
11 reactions and 8 genes.

1. hydrogen-carbonate:L-glutamine amido-ligase (ADP-forming, carbamate-phosphorylating), EC 6.3.5.5, 2.7.2.9
   H2O + 2 ATP + L-Glutamine + H2CO3 => Phosphate + 2 H+ + 2 ADP + L-Glutamate + Carbamoylphosphate  (cytosol)
   Genes: HFBJIN_00190 and HFBJIN_00195
   KEGG R00575; MetaNetX MNXR96485

2. Carbamoyl-phosphate:L-aspartate carbamoyltransferase, EC 2.1.3.2
   Carbamoylphosphate + L-Aspartate <=> Phosphate + H+ + N-Carbamoyl-L-aspartate  (cytosol)
   Genes: HFBJIN_05440
   KEGG R01397; MetaNetX MNXR96080

3. (S)-Dihydroorotate amidohydrolase, EC 3.5.2.3
   H2O + S-Dihydroorotate <=> H+ + N-Carbamoyl-L-aspartate  (cytosol)
   Genes: HFBJIN_05450 or HFBJIN_10055
   KEGG R01993; MetaNetX MNXR97428

4. rxn07456, EC 6.3.5.5, 2.7.2.9
   NH3 + 2 ATP + H2CO3 => Phosphate + 2 H+ + 2 ADP + Carbamoylphosphate  (cytosol)
   Genes: HFBJIN_00190 and HFBJIN_00195
   KEGG R07641; MetaNetX MNXR96486

5. (S)-dihydroorotate:quinone oxidoreductase, EC 1.3.98.1, 1.3.3.1
   S-Dihydroorotate + Ubiquinone-8 => Orotate + Ubiquinol-8  (cytosol)

6. Orotidine-5'-phosphate:diphosphate phospho-alpha-D-ribosyl-transferase, EC 2.4.2.10
   PRPP + Orotate => PPi + H+ + Orotidylic acid  (cytosol)
   Genes: HFBJIN_05470
   KEGG R01870; MetaNetX MNXR102231

7. orotidine-5'-phosphate carboxy-lyase (UMP-forming), EC 4.1.1.23
   H+ + Orotidylic acid => CO2 + UMP  (cytosol)
   Genes: HFBJIN_05455
   KEGG R00965; MetaNetX MNXR102190

8. dihydroorotic acid (menaquinone-8), EC 1.3.98.1, 1.3.3.1
   S-Dihydroorotate + Menaquinone 8 => Orotate + Menaquinol 8  (cytosol)
   Genes: HFBJIN_05465

9. 5-fluorouridine monophosphate:diphosphate phospho-alpha-D-ribosyl-transferase, EC 2.4.2.10
   PRPP + 5-FU => PPi + 5-Fluorouridine monophosphate  (cytosol)
   Genes: HFBJIN_05470
   KEGG R08231; MetaNetX MNXR95071

10. Fumarate dependent DHORD, EC 1.3.98.1, 1.3.3.1
   Fumarate + S-Dihydroorotate => Succinate + Orotate  (cytosol)
   Genes: HFBJIN_05465
   KEGG R01867; MetaNetX MNXR97425

11. Dihydroorotate dehydrogenase, EC 1.3.98.1, 1.3.3.1
   O2 + S-Dihydroorotate => H2O2 + Orotate  (cytosol)
   Genes: HFBJIN_05465

Genes: HFBJIN_00190, HFBJIN_00195, HFBJIN_05455, HFBJIN_05440, HFBJIN_05470, HFBJIN_05450, HFBJIN_10055, HFBJIN_05465